A KEGG organism pathway
Organism: Serratia sp. Tan611 (Prokaryotes > Bacteria > Enterobacteria > Serratia)
Derived from the reference map by orthology, which does not show that the pathway is active here.
Only part of this genome's gene assignments is listed here.

Reactions:
Benzyl alcohol => Benzaldehyde. Benzyl alcohol + NAD+ <=> Benzaldehyde + NADH + H+ (R01763, EC 1.1.1.90). Catalysed by aryl-alcohol dehydrogenase: geoA (TAN611_1406).
4-Methylcatechol => 3-Methyl-cis,cis-hexadienedioate. 4-Methylcatechol + Oxygen <=> 3-Methyl-cis,cis-hexadienedioate (R05299, EC 1.13.11.1). Catalysed by catechol 1,2-dioxygenase: catA (TAN611_3019).
3-Methyl-cis,cis-hexadienedioate => 4-Methylmuconolactone. 4-Methylmuconolactone <=> 3-Methyl-cis,cis-hexadienedioate (R05300, EC 5.5.1.1). Catalysed by muconate cycloisomerase: catB (TAN611_3017).
3-Methyl-cis,cis-hexadienedioate <=> 3-Methylmuconolactone (R09229, EC 5.5.1.1). Catalysed by muconate cycloisomerase: catB.
3-Chloro-2-methyldienelactone => 3-Chloro-2-methylmaleylacetate. 3-Chloro-2-methyldienelactone + H2O <=> 3-Chloro-2-methylmaleylacetate (R09220, EC 3.1.1.45). Catalysed by carboxymethylenebutenolidase: ysgA (TAN611_0212).
2-Chloro-5-methyl-cis-dienelactone => 2-Chloro-5-methylmaleylacetate. 2-Chloro-5-methyl-cis-dienelactone + H2O <=> 2-Chloro-5-methylmaleylacetate (R09222, EC 3.1.1.45). Catalysed by carboxymethylenebutenolidase: ysgA.

Name of this pathway: Toluene degradation - Serratia sp. Tan611
KEGG pathway sert00623
Class: Metabolism > Xenobiotics biodegradation and metabolism
